Alanine, aspartate and glutamate metabolism in Lachnospiraceae bacterium TWA4
Subsystem of 1392836.0 (lanl/friendlyNets), a genome-scale metabolic model of Lachnospiraceae bacterium TWA4. It holds 13 reactions and 22 genes.
The model file names no subsystems; reactions are grouped by the subsystem or pathway that their identifiers have in BiGG, VMH, KEGG or MetaCyc, so a group may be only a fragment of its pathway.

- O2 + H2O + L-Aspartate => NH3 + H2O2 + Oxaloacetate in the cytosol. L-Aspartic acid:oxygen oxidoreductase (deaminating) (EC 1.4.3.16, 1.4.3.2), encoded by KIR02897.1.
- 2-Oxoglutarate + L-Aspartate <=> L-Glutamate + Oxaloacetate in the cytosol. L-Aspartate:2-oxoglutarate aminotransferase (EC 2.6.1.1), encoded by KIR02330.1 or KIR02330.1 or KIR02540.1 or KIR03625.1.
- 2-Oxoglutarate + L-Alanine <=> Pyruvate + L-Glutamate in the cytosol. L-Alanine:2-oxoglutarate aminotransferase (EC 2.6.1.2), encoded by KIR03918.1.
- L-Glutamine + D-fructose-6-phosphate <=> L-Glutamate + D-Glucosamine phosphate in the cytosol. L-glutamine:D-fructose-6-phosphate isomerase (deaminating) (EC 2.6.1.16), encoded by KIR02480.1.
- ATP + NH3 + L-Glutamate => ADP + Phosphate + L-Glutamine + H+ in the cytosol. L-Glutamate:ammonia ligase (ADP-forming) (EC 6.3.1.2), encoded by KIR02963.1 or KIR01956.1 or KIR03534.1.
- L-Glutamine + H2O + ATP + L-Aspartate => L-Asparagine + PPi + AMP + L-Glutamate + 2 H+ in the cytosol. L-aspartate:L-glutamine amido-ligase (AMP-forming) (EC 6.3.5.4), encoded by KIR03531.1.
- H2O + NADP + L-Glutamate <=> NADPH + NH3 + 2-Oxoglutarate + H+ in the cytosol. L-Glutamate:NADP+ oxidoreductase (deaminating) (EC 1.4.1.3, 1.4.1.4), encoded by KIR03540.1 or KIR03539.1 or KIR03538.1 or KIR03537.1 or KIR01207.1.
- NADP + 2 L-Glutamate <=> NADPH + 2-Oxoglutarate + L-Glutamine + H+ in the cytosol. L-Glutamate:NADP+ oxidoreductase (transaminating) (EC 1.4.1.13), encoded by (KIR03540.1 or KIR03539.1) and (KIR03538.1 or KIR03537.1).
- H2O + L-Glutamine => NH3 + L-Glutamate in the cytosol. L-Glutamine amidohydrolase (EC 3.5.1.2, 3.5.1.38, 6.3.5.4), encoded by KIR03530.1 or KIR02298.1 or KIR03529.1.
- ATP + NH3 + L-Aspartate => PPi + AMP + 2 H+ + L-Asparagine in the cytosol. L-Aspartate:ammonia ligase (AMP-forming) (EC 6.3.1.1, 6.3.5.4), encoded by KIR02374.1.
- H2O + 2 ATP + CO2 + NH3 => Carbamoylphosphate + 2 ADP + Phosphate + 3 H+ in the cytosol. Carbon-dioxide:ammonia ligase (ADP-forming,carbamate-phosphorylating) (EC 6.3.4.16, 6.3.4.16-), encoded by KIR03532.1.
- Citrulline + ATP + L-Aspartate => PPi + AMP + 2 H+ + L-Argininosuccinate in the cytosol. L-Citrulline:L-aspartate ligase (AMP-forming) (EC 6.3.4.5), encoded by KIR02000.1.
- L-Argininosuccinate <=> L-Arginine + Fumarate in the cytosol. 2-(Nomega-L-arginino)succinate arginine-lyase (fumarate-forming) (EC 4.3.2.1), encoded by KIR03320.1.